Aromatic Compound degradation in an organism or community that the file does not name
Subsystem of SRR9274800.asm1 (Gibbons-Lab/2021_microbiome_course_data), a genome-scale metabolic model of an organism or community that the file does not name. It holds 3 reactions.
The model file names no subsystems; reactions are grouped by the subsystem or pathway that their identifiers have in BiGG, VMH, KEGG or MetaCyc, so a group may be only a fragment of its pathway.

reaction | equation | compartment | EC | gene rule | PMID
Benzoylsuccinyl-CoA thiolase | CoA + 4 H+ + O-Succinylbenzoyl-CoA <-> Benzoyl-CoA + Succinyl-CoA | cytosol | - | - | -
Succinyl:benzoate CoA transferase | Benzoate + 4 H+ + Succinyl-CoA <-> Benzoyl-CoA + Succinate | cytosol | - | - | -
Benzaldehyde dehydrogenase | Benzaldehyde + H2O + NAD+ <-> Benzoate + 2 H+ + NADH | cytosol | 1.2.1.28, 1.2.1.29 | - | -